nicotine degradation II (pyrrolidine pathway) in Parasutterella excrementihominis YIT 11859
Subsystem of Generated by homology with MetaCyc database (JunGeng/Microbiota-D3), a genome-scale metabolic model of Parasutterella excrementihominis YIT 11859. It holds 3 reactions and 1 gene.

1. pesudooxynicotine oxidase;pseudooxynicotine oxidase, EC 1.4.3.24
   pseudooxynicotine + oxygen + H2O -> 4-oxo-4-(pyridin-3-yl)butanal + hydrogen peroxide + methylamine  (system)
   Genes: ltrA

2. 3-succinoylsemialdehyde-pyridine dehydrogenase, EC 1.2.1.83
   4-oxo-4-(pyridin-3-yl)butanal + NADP+ + H2O -> 4-oxo-4-(3-pyridyl)-butanoate + NADPH + 2 H+  (system)
   Genes: ltrA

3. nicotine dehydrogenase
   an oxidized electron carrier + (S)-nicotine -> N-methylmyosmine + A(H2)  (system)
   Genes: ltrA
   Evidence: PMID 19060159